Model Exported from COBRA Toolbox (egreen18/LrGG_GEM): Pyrimidine metabolism
Organism: an organism or community that the file does not name
4 reactions and 3 genes.
The model file names no subsystems; reactions are grouped by the subsystem or pathway that their identifiers have in BiGG, VMH, KEGG or MetaCyc, so a group may be only a fragment of its pathway.

1. DCMP deaminase (DCMPDA), EC 3.5.4.12
   H2O + H+ + DCMP <-> Ammonium + DUMP  (cytosol)
   Genes: COBRAProtein203 [lcl_NC_013198_1_prot_WP_005685890_1_1446]

2. Pyrimidine-nucleoside phosphorylase (cytosine) (PYNP1), EC 2.4.2.2
   Cytosine + Alpha-D-Ribose 1-phosphate -> Phosphate + Cytidine  (cytosol)
   Genes: COBRAProtein235 [lcl_NC_013198_1_prot_WP_014569981_1_2152]

3. ITP:cytidine 5'-phosphotransferase (ITCY), EC 2.7.1.48
   Cytidine + ITP -> H+ + IDP + CMP  (cytosol)
   Genes: COBRAProtein193 [lcl_NC_013198_1_prot_WP_005684428_1_1677]

4. Uridine kinase (ITP:Uridine) (URIK3), EC 2.7.1.48
   Uridine + ITP -> H+ + IDP + UMP  (cytosol)
   Genes: COBRAProtein193 [lcl_NC_013198_1_prot_WP_005684428_1_1677]

Genes: COBRAProtein203, COBRAProtein193, COBRAProtein235